Urea cycle in Staphylococcus aureus subsp aureus 21310
Subsystem of AGORA2 Staphylococcus aureus subsp aureus 21310, a genome-scale metabolic model of Staphylococcus aureus subsp aureus 21310, version 2.01. It holds 6 reactions and 7 genes.

reaction | equation | compartment | EC | gene rule | PMID
ACGS: N-acetylglutamate synthase | Acetyl-CoA + L-glutamate -> N-acetyl-L-glutamate(2-) + Coenzyme A + proton | cytosol | 2.3.1.1 | 904760.3.449_19_1.peg or 904760.3.449_19_1.peg | -
ACODAr: Acetylornithine deacetylase, reversible | N(2)-acetyl-L-ornithine + Water <-> Acetate + Ornithine | cytosol | 3.5.1.14, 3.5.1.16 | 904760.3.1621.peg or 904760.3.447_15.peg | -
OCBT: ornithine carbamoyltransferase | Carbamoyl phosphate + Ornithine <-> L-citrulline + proton + hydrogenphosphate | cytosol | 2.1.3.3 | 904760.3.158_21.peg or 904760.3.931_21.peg | -
AGPR: N-acetyl-g-glutamyl-phosphate reductase | 2-acetamido-5-oxopentanoate + Nicotinamide adenine dinucleotide phosphate + hydrogenphosphate <-> N-acetyl-L-gamma-glutamyl phosphate(3-) + proton + Nicotinamide adenine dinucleotide phosphate - reduced | cytosol | 1.2.1.38 | 904760.3.450_5.peg | -
ARGN: Arginase | L-arginine + Water -> Ornithine + Urea | cytosol | 3.5.3.1 | SA21310_RS07440 | -
SPMS: Spermidine Synthase | S-Adenosylmethioninamine + Putrescine -> 5-Methylthioadenosine + proton + Spermidine | cytosol | 2.5.1.16 | - | -

Genes: 904760.3.449_19_1.peg, 904760.3.1621.peg, 904760.3.447_15.peg, 904760.3.450_5.peg, SA21310_RS07440, 904760.3.158_21.peg, 904760.3.931_21.peg